# Ribosome - Aeromonas sp. CU5
KEGG pathway aem03010
Organism: Aeromonas sp. CU5 (Prokaryotes > Bacteria > other Gammaproteobacteria > Aeromonas)
Derived from the reference map by orthology, which does not show that the pathway is active here.
Class: Genetic Information Processing > Translation

## Genes
* CK911_12865: 16S ribosomal RNA [K01977]
* CK911_14380: 16S ribosomal RNA [K01977]
* CK911_15735: 16S ribosomal RNA [K01977]
* CK911_16485: 16S ribosomal RNA [K01977]
* CK911_16740: 16S ribosomal RNA [K01977]
* CK911_17090: 16S ribosomal RNA [K01977]
* CK911_17600: 16S ribosomal RNA [K01977]
* CK911_18480: 16S ribosomal RNA [K01977]
* CK911_19260: 16S ribosomal RNA [K01977]
* CK911_20400: 16S ribosomal RNA [K01977]
* CK911_12855: 23S ribosomal RNA [K01980]
* CK911_14365: 23S ribosomal RNA [K01980]
* CK911_15725: 23S ribosomal RNA [K01980]
* CK911_16475: 23S ribosomal RNA [K01980]
* CK911_16730: 23S ribosomal RNA [K01980]
* CK911_17075: 23S ribosomal RNA [K01980]
* CK911_17610: 23S ribosomal RNA [K01980]
* CK911_18490: 23S ribosomal RNA [K01980]
* CK911_19275: 23S ribosomal RNA [K01980]
* CK911_20410: 23S ribosomal RNA [K01980]
* rrf (CK911_12850): 5S ribosomal RNA [K01985]
* rrf (CK911_14360): 5S ribosomal RNA [K01985]
* rrf (CK911_15720): 5S ribosomal RNA [K01985]
* rrf (CK911_16460): 5S ribosomal RNA [K01985]
* rrf (CK911_16470): 5S ribosomal RNA [K01985]
* rrf (CK911_16725): 5S ribosomal RNA [K01985]
* rrf (CK911_17070): 5S ribosomal RNA [K01985]
* rrf (CK911_17615): 5S ribosomal RNA [K01985]
* rrf (CK911_18495): 5S ribosomal RNA [K01985]
* rrf (CK911_19280): 5S ribosomal RNA [K01985]
* rrf (CK911_20415): 5S ribosomal RNA [K01985]
* CK911_08665: 30S ribosomal protein S1 [K02945]
* rpsB (CK911_01730): 30S ribosomal protein S2 [K02967]
* CK911_18370: 30S ribosomal protein S3 [K02982]
* CK911_18460: 30S ribosomal protein S4 [K02986]
* CK911_18425: 30S ribosomal protein S5 [K02988]
* CK911_20135: 30S ribosomal protein S6 [K02990]
* CK911_15760: 30S ribosomal protein S7 [K02992]
* CK911_18410: 30S ribosomal protein S8 [K02994]
* CK911_15190: 30S ribosomal protein S9 [K02996]
* CK911_18335: 30S ribosomal protein S10 [K02946]
* CK911_18455: 30S ribosomal protein S11 [K02948]
* CK911_15765: 30S ribosomal protein S12 [K02950]
* CK911_18450: 30S ribosomal protein S13 [K02952]
* CK911_18405: 30S ribosomal protein S14 [K02954]
* CK911_00295: 30S ribosomal protein S15 [K02956]
* CK911_19865: 30S ribosomal protein S16 [K02959]
* rpsQ (CK911_18385): 30S ribosomal protein S17 [K02961]
* rpsR (CK911_20140): 30S ribosomal protein S18 [K02963]
* CK911_18360: 30S ribosomal protein S19 [K02965]
* CK911_19935: 30S ribosomal protein S20 [K02968]
* CK911_20345: 30S ribosomal protein S21 [K02970]
* CK911_15815: 50S ribosomal protein L1 [K02863]
* CK911_18355: 50S ribosomal protein L2 [K02886]
* CK911_18340: 50S ribosomal protein L3 [K02906]
* CK911_18345: 50S ribosomal protein L4 [K02926]
* CK911_18400: 50S ribosomal protein L5 [K02931]
* CK911_18415: 50S ribosomal protein L6 [K02933]
* CK911_20145: 50S ribosomal protein L9 [K02939]
* CK911_15810: 50S ribosomal protein L10 [K02864]
* rplK (CK911_15820): 50S ribosomal protein L11 [K02867]
* CK911_15805: 50S ribosomal protein L7/L12 [K02935]
* CK911_15195: 50S ribosomal protein L13 [K02871]
* CK911_18390: 50S ribosomal protein L14 [K02874]
* CK911_18435: 50S ribosomal protein L15 [K02876]
* CK911_18375: 50S ribosomal protein L16 [K02878]
* rplQ (CK911_18470): 50S ribosomal protein L17 [K02879]
* CK911_18420: 50S ribosomal protein L18 [K02881]
* CK911_19880: 50S ribosomal protein L19 [K02884]
* CK911_07025: 50S ribosomal protein L20 [K02887]
* rplU (CK911_20800): 50S ribosomal protein L21 [K02888]
* CK911_18365: 50S ribosomal protein L22 [K02890]
* CK911_18350: 50S ribosomal protein L23 [K02892]
* CK911_18395: 50S ribosomal protein L24 [K02895]
* CK911_05875: 50S ribosomal protein L25 [K02897]
* CK911_20805: 50S ribosomal protein L27 [K02899]
* CK911_16665: 50S ribosomal protein L28 [K02902]
* CK911_18380: 50S ribosomal protein L29 [K02904]
* CK911_18430: 50S ribosomal protein L30 [K02907]
* CK911_18070: 50S ribosomal protein L31 [K02909]
* CK911_06575: 50S ribosomal protein L32 [K02911]
* rpmG (CK911_16660): 50S ribosomal protein L33 [K02913]
* CK911_17280: 50S ribosomal protein L34 [K02914]
* CK911_07030: 50S ribosomal protein L35 [K02916]
* CK911_18445: 50S ribosomal protein L36 [K02919]
